Beta-alanine metabolism in Staphylococcus aureus subsp aureus VRS11a
Subsystem of AGORA2 Staphylococcus aureus subsp aureus VRS11a, a genome-scale metabolic model of Staphylococcus aureus subsp aureus VRS11a, version 2.01. It holds 4 reactions and 3 genes.

- 4-Aminobutanal + H2O + NAD+ → 4-Aminobutanoate + 2 H+ + NADH in the cytosol. Aminobutyraldehyde Dehydrogenase (EC 1.2.1.-, 1.2.1.19, 1.2.1.3), encoded by MQU_RS15845 or MQU_RS14950.
- 4-Aminobutanal + H2O + NADP+ ⇌ 4-Aminobutanoate + 2 H+ + NADPH in the cytosol. 4-Aminobutyraldehyde:nad[c]+ oxidoreductase (EC 1.2.1.3), encoded by MQU_RS15845 or MQU_RS14950.
- L-aspartate + H+ → beta-alanine + CO2 in the cytosol. Aspartate 1-Decarboxylase (EC 4.1.1.11, 4.1.1.15), encoded by 1116224.3.2513.peg.
- beta-Aminopropion aldehyde + H2O + NAD+ → beta-alanine + 2 H+ + NADH in the cytosol. Beta-Aminopropion Aldehyde:NAD+ Oxidoreductase, encoded by MQU_RS15845 or MQU_RS14950.

Genes: MQU_RS15845, MQU_RS14950, 1116224.3.2513.peg